Pyrimidine metabolism - Microbacterium sp. BH-3-3-3
KEGG pathway mih00240
Organism: Microbacterium sp. BH-3-3-3 (Prokaryotes > Bacteria > Actinomycetota > Microbacterium)
The steps and any description are KEGG's general ones. This genome's genes are matched to them by orthology.
Class: Metabolism > Nucleotide metabolism

Pyrimidine deoxyribonucleotide biosynthesis, UDP => dTTP (module M00938, complete in this genome):
Step 1: UDP => dUDP. dUDP + Thioredoxin disulfide + H2O <=> Thioredoxin + UDP (R02018, EC 1.17.4.1). Catalysed by ribonucleoside-diphosphate reductase alpha chain: BJP65_14555; ribonucleoside-diphosphate reductase beta chain: BJP65_14560.
Step 2: dUDP <=> dUTP. ATP + dUDP <=> ADP + dUTP (R02331, EC 2.7.4.6). Catalysed by nucleoside-diphosphate kinase: BJP65_00620.
Step 3: dUTP => dUMP. dUTP + H2O <=> dUMP + Diphosphate (R02100, EC 3.6.1.23). Catalysed by dUTP diphosphatase: BJP65_01205.
Step 4: dUMP => dTMP. dUMP + 5,10-Methylenetetrahydrofolate <=> Dihydrofolate + dTMP (R02101, EC 2.1.1.45). Catalysed by thymidylate synthase: BJP65_03545.
Step 5: dTMP => dTDP. ATP + dTMP <=> ADP + dTDP (R02094, EC 2.7.4.9). Catalysed by dTMP kinase: BJP65_13715.
Step 6: dTDP <=> dTTP. ATP + dTDP <=> ADP + dTTP (R02093, EC 2.7.4.6). Catalysed by nucleoside-diphosphate kinase: BJP65_00620.

Pyrimidine ribonucleotide biosynthesis, UMP => UDP/UTP,CDP/CTP (module M00052, complete in this genome):
Step 1: UMP <=> UDP. ATP + UMP <=> ADP + UDP (R00158, EC 2.7.4.22). Catalysed by uridylate kinase: BJP65_00225.
Step 2: UDP <=> UTP. ATP + UDP <=> ADP + UTP (R00156, EC 2.7.4.6). Catalysed by nucleoside-diphosphate kinase: BJP65_00620.
Step 3: UTP => CTP. ATP + UTP + Ammonia <=> ADP + Orthophosphate + CTP (R00571, EC 6.3.4.2). Catalysed by CTP synthase: BJP65_11665. Alternatively: ATP + UTP + L-Glutamine + H2O <=> ADP + Orthophosphate + CTP + L-Glutamate (R00573, EC 6.3.4.2). Catalysed by CTP synthase: BJP65_11665.
Step 4: CTP <=> CDP. ATP + CDP <=> ADP + CTP (R00570, EC 2.7.4.6). Catalysed by nucleoside-diphosphate kinase: BJP65_00620.

Deoxyribonucleotide biosynthesis, ADP/GDP/CDP/UDP => dATP/dGTP/dCTP/dUTP (module M00053, complete in this genome):
Step 1: ADP => dADP. dADP + Thioredoxin disulfide + H2O <=> Thioredoxin + ADP (R02017, EC 1.17.4.1). Catalysed by ribonucleoside-diphosphate reductase alpha chain: BJP65_14555; ribonucleoside-diphosphate reductase beta chain: BJP65_14560.
Step 2: dADP => dATP. ATP + dADP <=> ADP + dATP (R01137, EC 2.7.4.6). Catalysed by nucleoside-diphosphate kinase: BJP65_00620.
Step 3: New starting compound: GDP => dGDP. dGDP + Thioredoxin disulfide + H2O <=> GDP + Thioredoxin (R02019, EC 1.17.4.1). Catalysed by ribonucleoside-diphosphate reductase alpha chain: BJP65_14555; ribonucleoside-diphosphate reductase beta chain: BJP65_14560.
Step 4: dGDP => dGTP. ATP + dGDP <=> ADP + dGTP (R01857, EC 2.7.4.6). Catalysed by nucleoside-diphosphate kinase: BJP65_00620.
Step 5: New starting compound: CDP => dCDP. dCDP + Thioredoxin disulfide + H2O <=> Thioredoxin + CDP (R02024, EC 1.17.4.1). Catalysed by ribonucleoside-diphosphate reductase alpha chain: BJP65_14555; ribonucleoside-diphosphate reductase beta chain: BJP65_14560.
Step 6: dCDP <=> dCTP. ATP + dCDP <=> ADP + dCTP (R02326, EC 2.7.4.6). Catalysed by nucleoside-diphosphate kinase: BJP65_00620.
Step 7: New starting compound: UDP => dUDP. Reaction R02018 (BJP65_14555, BJP65_14560), as in step 1 of module M00938.
Step 8: dUDP <=> dUTP. Reaction R02331 (BJP65_00620), as in step 2 of module M00938.

De novo pyrimidine biosynthesis, glutamine (+ PRPP) => UMP (module M00051, partly present):
Step 1: L-Glutamine => Carbamoyl phosphate. 2 ATP + L-Glutamine + HCO3- + H2O <=> 2 ADP + Orthophosphate + L-Glutamate + Carbamoyl phosphate (R00575, EC 6.3.5.5). Catalysed by carbamoyl-phosphate synthase large subunit: BJP65_01550; carbamoyl-phosphate synthase small subunit: BJP65_01545.
Step 2: Carbamoyl phosphate => N-Carbamoyl-L-aspartate. Reaction R01397. No gene is listed for this step.
Step 3: N-Carbamoyl-L-aspartate <=> (S)-Dihydroorotate. (S)-Dihydroorotate + H2O <=> N-Carbamoyl-L-aspartate (R01993, EC 3.5.2.3). Catalysed by dihydroorotase: BJP65_01535.
Step 4: (S)-Dihydroorotate <=> Orotate. (S)-Dihydroorotate + Quinone <=> Orotate + Hydroquinone (R01868, EC 1.3.5.2). Catalysed by dihydroorotate dehydrogenase: BJP65_02640.
Step 5: Orotate + 5-Phospho-alpha-D-ribose 1-diphosphate <=> Orotidine 5'-phosphate. Orotidine 5'-phosphate + Diphosphate <=> Orotate + 5-Phospho-alpha-D-ribose 1-diphosphate (R01870, EC 2.4.2.10). Catalysed by orotate phosphoribosyltransferase: BJP65_10075.
Step 6: Orotidine 5'-phosphate => UMP. Orotidine 5'-phosphate <=> UMP + CO2 (R00965, EC 4.1.1.23). Catalysed by orotidine-5'-phosphate decarboxylase: BJP65_01555.

Pyrimidine degradation, uracil => beta-alanine, thymine => 3-aminoisobutanoate (module M00046, partly present):
Step 1: Uracil <=> 5,6-Dihydrouracil. Reaction R00978 or R00977. No gene is listed for this step.
Step 2: 5,6-Dihydrouracil <=> 3-Ureidopropionate. 5,6-Dihydrouracil + H2O <=> 3-Ureidopropionate (R02269, EC 3.5.2.2). Catalysed by dihydropyrimidinase: BJP65_14800.
Step 3: 3-Ureidopropionate => beta-Alanine. 3-Ureidopropionate + H2O <=> beta-Alanine + CO2 + Ammonia (R00905, EC 3.5.1.6). Catalysed by beta-ureidopropionase: BJP65_14805.
Step 4: New starting compound: Thymine <=> (R)-5,6-Dihydrothymine. Reaction R01415 or R11026. No gene is listed for this step.
Step 5: (R)-5,6-Dihydrothymine <=> (R)-3-Ureidoisobutyrate. (R)-5,6-Dihydrothymine + H2O <=> (R)-3-Ureidoisobutyrate (R03055, EC 3.5.2.2). Catalysed by dihydropyrimidinase: BJP65_14800.
Step 6: (R)-3-Ureidoisobutyrate => (R)-3-Amino-2-methylpropanoate. (R)-3-Ureidoisobutyrate + H2O <=> (R)-3-Amino-2-methylpropanoate + CO2 + Ammonia (R04666, EC 3.5.1.6). Catalysed by beta-ureidopropionase: BJP65_14805.

Further reactions:
Uracil => UMP. UMP + Diphosphate <=> Uracil + 5-Phospho-alpha-D-ribose 1-diphosphate (R00966, EC 2.4.2.9). Catalysed by uracil phosphoribosyltransferase: BJP65_12310; pyrimidine operon attenuation protein / uracil phosphoribosyltransferase: BJP65_01525.
UMP => Uridine. UMP + H2O <=> Uridine + Orthophosphate (R00963, EC 3.1.3.5). Catalysed by 5'-nucleotidase: BJP65_12990, BJP65_10625; 5'-nucleotidase: BJP65_10080.
dUMP => dUDP. ATP + dUMP <=> ADP + dUDP (R02098, EC 2.7.4.9). Catalysed by dTMP kinase: BJP65_13715.
dUMP => Deoxyuridine. dUMP + H2O <=> Deoxyuridine + Orthophosphate (R02102, EC 3.1.3.5). Catalysed by 5'-nucleotidase: BJP65_12990, BJP65_10625; 5'-nucleotidase: BJP65_10080.
Deoxyuridine => dUMP. ATP + Deoxyuridine <=> ADP + dUMP (R02099, EC 2.7.1.21). Catalysed by thymidine kinase: BJP65_13565.
Deoxyuridine <=> Uracil. Deoxyuridine + Orthophosphate <=> Uracil + 2-Deoxy-D-ribose 1-phosphate (R02484, EC 2.4.2.4). Catalysed by thymidine phosphorylase: BJP65_04905.
dTMP => Thymidine. dTMP + H2O <=> Thymidine + Orthophosphate (R01569, EC 3.1.3.5). Catalysed by 5'-nucleotidase: BJP65_12990, BJP65_10625; 5'-nucleotidase: BJP65_10080.
Thymidine => dTMP. ATP + Thymidine <=> ADP + dTMP (R01567, EC 2.7.1.21). Catalysed by thymidine kinase: BJP65_13565.
Thymidine <=> Thymine + 2-Deoxy-D-ribose 1-phosphate. Thymidine + Orthophosphate <=> Thymine + 2-Deoxy-D-ribose 1-phosphate (R01570, EC 2.4.2.4). Catalysed by thymidine phosphorylase: BJP65_04905.
dTTP => dTMP. dTTP + H2O <=> dTMP + Diphosphate (R11323, EC 3.6.1.-). Catalysed by nucleoside triphosphate pyrophosphatase: BJP65_04815.
UTP => UMP. UTP + H2O <=> UMP + Diphosphate (R00662, EC 3.6.1.-). Catalysed by nucleoside triphosphate pyrophosphatase: BJP65_04815.
CTP => CMP. CTP + H2O <=> CMP + Diphosphate (R00515, EC 3.6.1.-). Catalysed by nucleoside triphosphate pyrophosphatase: BJP65_04815.
Cytosine => Uracil. Cytosine + H2O <=> Uracil + Ammonia (R00974, EC 3.5.4.1). Catalysed by cytosine/creatinine deaminase: BJP65_07690.
CMP => Cytidine. CMP + H2O <=> Cytidine + Orthophosphate (R00511, EC 3.1.3.5). Catalysed by 5'-nucleotidase: BJP65_12990, BJP65_10625; 5'-nucleotidase: BJP65_10080.
CMP <=> CDP. ATP + CMP <=> ADP + CDP (R00512, EC 2.7.4.25). Catalysed by CMP/dCMP kinase: BJP65_03250.
dCMP => Deoxycytidine. dCMP + H2O <=> Deoxycytidine + Orthophosphate (R01664, EC 3.1.3.5). Catalysed by 5'-nucleotidase: BJP65_12990, BJP65_10625; 5'-nucleotidase: BJP65_10080.
Deoxycytidine => dCMP. ATP + Deoxycytidine <=> ADP + dCMP (R01666, EC 2.7.1.74). Catalysed by deoxyadenosine/deoxycytidine kinase: BJP65_05445.
dCMP <=> dCDP. ATP + dCMP <=> ADP + dCDP (R01665, EC 2.7.4.25). Catalysed by CMP/dCMP kinase: BJP65_03250.
2'-Deoxy-5-hydroxymethylcytidine-5'-diphosphate => 2'-Deoxy-5-hydroxymethylcytidine-5'-triphosphate. 2'-Deoxy-5-hydroxymethylcytidine-5'-diphosphate + ATP <=> 2'-Deoxy-5-hydroxymethylcytidine-5'-triphosphate + ADP (R00139, EC 2.7.4.6). Catalysed by nucleoside-diphosphate kinase: BJP65_00620.
Deoxycytidine => Deoxyuridine. Deoxycytidine + H2O <=> Deoxyuridine + Ammonia (R02485, EC 3.5.4.5). Catalysed by cytidine deaminase: BJP65_04910.
dCTP => dUTP. dCTP + H2O <=> dUTP + Ammonia (R02325, EC 3.5.4.13). Catalysed by dCTP deaminase: BJP65_09875.
Cytidine => Uridine. Cytidine + H2O <=> Uridine + Ammonia (R01878, EC 3.5.4.5). Catalysed by cytidine deaminase: BJP65_04910.
5-Methylcytosine => Thymine. 5-Methylcytosine + H2O <=> Thymine + Ammonia (R01411, EC 3.5.4.1). Catalysed by cytosine/creatinine deaminase: BJP65_07690.

Compounds on the reference map, across all species:
UDP; DNA; RNA; CMP; CTP; L-Glutamine; UTP; Urea; beta-Alanine; UMP; Uracil; CDP; 5-Phospho-alpha-D-ribose 1-diphosphate; Carbamoyl phosphate; Thymine; Thymidine; 3-Oxopropanoate; dCMP; Orotate; Uridine; (S)-Dihydroorotate; dTDP; dTMP; dUMP; Cytosine; Malonate; 5,6-Dihydrouracil; N-Carbamoyl-L-aspartate; dCTP; dTTP; dUTP; Cytidine; Deoxyuridine; 2-Deoxy-D-ribose 1-phosphate; dCDP; Barbiturate; Deoxycytidine; 3',5'-Cyclic CMP; 3-Hydroxypropanoate; Orotidine 5'-phosphate; Pseudouridine 5'-phosphate; (R)-3-Amino-2-methylpropanoate; dUDP; 3'-UMP; Carbamate; Pseudouridine; Methylmalonate; 2',3'-Cyclic CMP; 2',3'-Cyclic UMP; 5-Methylcytosine; 3-Ureidopropionate; 5-Hydroxymethyldeoxycytidylate; 5-Methylbarbiturate; 3'-CMP; P1,P4-Bis(5'-uridyl) tetraphosphate; 2'-Deoxy-5-hydroxymethylcytidine-5'-diphosphate; 2'-Deoxy-5-hydroxymethylcytidine-5'-triphosphate; 3-Oxo-3-ureidopropanoate; (Z)-3-Ureidoacrylate peracid; (Z)-3-Peroxyaminoacrylate; Aminoacrylate; Ureidoacrylate; 3-Oxo-3-ureidoisobutyrate; (R)-5,6-Dihydrothymine; (R)-3-Ureidoisobutyrate; 3',5'-Cyclic UMP

Modules complete in this genome:
Pyrimidine ribonucleotide biosynthesis, UMP => UDP/UTP,CDP/CTP (M00052)
Deoxyribonucleotide biosynthesis, ADP/GDP/CDP/UDP => dATP/dGTP/dCTP/dUTP (M00053)
Pyrimidine deoxyribonucleotide biosynthesis, UDP => dTTP (M00938)

Related pathways:
Pentose phosphate pathway; Arginine biosynthesis; Alanine, aspartate and glutamate metabolism; Valine, leucine and isoleucine degradation; beta-Alanine metabolism
